A KEGG organism pathway
Organism: Ruminococcus sp. FMB-CY1 (Prokaryotes > Bacteria > Clostridia > Ruminococcus)
The steps and any description are KEGG's general ones. This genome's genes are matched to them by orthology.
Only part of this genome's gene assignments is listed here.

[Genes]
* rpoB (LCN94_11405): DNA-directed RNA polymerase subunit beta [K03043; EC 2.7.7.6]
* rpoC (LCN94_11400): DNA-directed RNA polymerase subunit beta' [K03046; EC 2.7.7.6]
* rpoZ (LCN94_04205): DNA-directed RNA polymerase subunit omega [K03060; EC 2.7.7.6]

This pathway is RNA polymerase - Ruminococcus sp. FMB-CY1.
KEGG pathway ruc03020
Class: Genetic Information Processing > Transcription
